Aminosugar metabolism in Enterococcus faecalis TX0630
Subsystem of AGORA2 Enterococcus faecalis TX0630, a genome-scale metabolic model of Enterococcus faecalis TX0630, version 2.01. It holds 17 reactions and 28 genes.

1. N-Acetylglucosamine Kinase, EC 2.7.1.59
   N-acetyl-D-glucosamine + ATP => N-acetyl-D-glucosamine 6-phosphate(2-) + ADP + H+  (cytosol)

2. Phosphoacetylglucosamine Mutase, EC 5.4.2.3
   N-acetyl-D-glucosamine 6-phosphate(2-) <=> N-Acetyl-D-glucosamine 1-phosphate  (cytosol)
   Genes: WP_002356179.1 or HMPREF9511_RS06100

3. UDP-N-Acetylglucosamine Diphosphorylase, EC 2.7.7.23
   N-Acetyl-D-glucosamine 1-phosphate + H+ + UTP => Diphosphate + UDP-N-acetyl-alpha-D-glucosamine(2-)  (cytosol)
   Genes: 749508.3.1098_5_4.peg

4. UDP-N-acetylglucosamine 2-epimerase, EC 5.1.3.14
   UDP-N-acetyl-alpha-D-glucosamine(2-) <=> UDP-N-acetyl-D-mannosamine  (cytosol)
   Genes: WP_002393016.1 or HMPREF9511_RS08030

5. beta-1,4-N-acetylmannosaminyltransferase, EC 2.4.1.187
   UDP-N-acetyl-D-mannosamine + Undecaprenyl diphospho N-acetyl-glucosamine <=> N-Acetyl-beta-D-mannosaminyl-1,4-N-acetyl-D- glucosaminyldiphosphoundecaprenol + H+ + UDP  (cytosol)
   Genes: HMPREF9511_RS15565

6. UDP-N-acetyl-D-glucosamine 2-epimerase (Hydrolysis), EC 3.2.1.183, 5.1.3.14, 5.1.3.7
   H2O + UDP-N-acetyl-alpha-D-glucosamine(2-) <=> N-acetyl-D-mannosamine + H+ + UDP  (cytosol)
   Genes: WP_002393016.1 or HMPREF9511_RS08030

7. N-acetylneuraminate synthase, EC 2.5.1.56, 4.1.3.19
   N-acetyl-D-mannosamine + H2O + Phosphoenolpyruvate => N-acetylneuraminate + phosphate  (cytosol)
   Genes: WP_002380110.1

8. N-Acetyl-D-Mannosamine Kinase, EC 2.7.1.60
   N-acetyl-D-mannosamine + ATP => N-acetyl-D-mannosamine 6-phosphate(2-) + ADP + H+  (cytosol)
   Genes: WP_002393597.1

9. N-Acetylneuraminate 9-Phosphate Pyruvate-Lyase (Pyruvate-Phosphorylating), EC 2.5.1.57
   N-acetyl-D-mannosamine 6-phosphate(2-) + H2O + Phosphoenolpyruvate => N-Acetylneuraminate 9-phosphate + phosphate  (cytosol)
   Genes: WP_002380110.1

10. N-acetylmannosamine 6-phosphate epimerase, EC 5.1.3.9
   N-acetyl-D-mannosamine 6-phosphate(2-) <=> N-acetyl-D-glucosamine 6-phosphate(2-)  (cytosol)
   Genes: WP_002363072.1 or WP_002370615.1 or HMPREF9511_RS10485

11. N-Acetylglucosamine-6-Phosphate Deacetylase, EC 3.5.1.25
   N-acetyl-D-glucosamine 6-phosphate(2-) + H2O => Acetate + D-Glucosamine 6-phosphate  (cytosol)
   Genes: HMPREF9511_RS11185 or WP_002386286.1 or HMPREF9511_RS10175 or WP_002357814.1

12. Glucosamine-6-Phosphate Deaminase, EC 3.5.99.6
   D-Glucosamine 6-phosphate + H2O => D-Fructose 6-phosphate + Ammonium  (cytosol)
   Genes: HMPREF9511_RS20195 or HMPREF9511_RS20270 or WP_002355352.1

13. Glutamine-Fructose-6-Phosphate Transaminase, EC 2.6.1.16
   D-Fructose 6-phosphate + L-glutamine => D-Glucosamine 6-phosphate + L-glutamate  (cytosol)
   Genes: 749508.3.2501.peg

14. UDP-N-Acetylglucosamine 4-Epimerase, EC 5.1.3.7
   UDP-N-acetyl-alpha-D-glucosamine(2-) <=> UDP-N-acetyl-D-galactosamine(2-)  (cytosol)
   Genes: HMPREF9511_RS11885 or HMPREF9511_RS08600 or HMPREF9511_RS09360

15. UDP-N-acetylglucosamine 1-carboxyvinyltransferase (EC 2.5.1.7)
   Phosphoenolpyruvate + UDP-N-acetyl-alpha-D-glucosamine(2-) <=> phosphate + UDP-N-acetyl-3-O-(1-carboxyvinyl)-D-glucosamine  (cytosol)
   Genes: HMPREF9511_RS15545 or WP_002356562.1 or WP_002357969.1 or HMPREF9511_RS06930

16. UDPglucosamine 4-epimerase
   UDP-glucosamine <=> UDP-galactosamine  (cytosol)
   Genes: HMPREF9511_RS09360 or HMPREF9511_RS08600 or HMPREF9511_RS11885

17. UDPgalactopyranose mutase, EC 5.4.99.9
   UDP-D-galactose(2-) => UDP-D-galacto-1,4-furanose  (cytosol)
   Genes: WP_002359687.1 or HMPREF9511_RS07315

Genes: WP_002356179.1, HMPREF9511_RS06100, WP_002380110.1, HMPREF9511_RS11185, WP_002386286.1, HMPREF9511_RS10175, WP_002357814.1, WP_002363072.1, WP_002370615.1, HMPREF9511_RS10485, WP_002393597.1, HMPREF9511_RS09360, HMPREF9511_RS08600, HMPREF9511_RS11885, HMPREF9511_RS20195, HMPREF9511_RS20270, WP_002355352.1, 749508.3.2501.peg, HMPREF9511_RS15565, WP_002393016.1, HMPREF9511_RS08030, HMPREF9511_RS15545, WP_002356562.1, WP_002357969.1, HMPREF9511_RS06930, 749508.3.1098_5_4.peg, WP_002359687.1, HMPREF9511_RS07315